One subsystem of 821.4651 (emmamglass/PATHGENN), a genome-scale metabolic model of Phocaeicola vulgatus: 6 reactions and 24 genes.
The model file names no subsystems; reactions are grouped by the subsystem or pathway that their identifiers have in BiGG, VMH, KEGG or MetaCyc, so a group may be only a fragment of its pathway.
The model names genes by KEGG entries, such as mhad:B586_13235. These are probably homologs, not this organism's own genes.

- Selenite + 3 NADPH + 4 H+ ⇌ Selenide + 3 H2O + 3 NADP in the cytosol. Hydrogen selenide:NADP+ oxidoreductase (EC 1.8.1.-, 1.8.1.9), encoded by mhad:B586_13235 or goq:ACH46_10195 or tfa:BW733_11380 or taci:TDSAC_0959 or mkr:MKOR_10210 or mhad:B586_16720 or bvu:BVU_3628.
- H2O + ATP + Selenide ⇌ Selenophosphate + Phosphate + AMP + H+ in the cytosol. Selenide,Water Dikinase (EC 2.7.9.3), encoded by bmed:GYM46_14115.
- Methylselenic acid + 2 NADPH + 3 H+ ⇌ Methaneselenol + 2 H2O + 2 NADP in the cytosol. methaneselenol:NADP+ oxidoreductase (EC 1.8.1.9), encoded by mhad:B586_13235 or goq:ACH46_10195 or tfa:BW733_11380 or taci:TDSAC_0959 or mkr:MKOR_10210 or mhad:B586_16720 or bvu:BVU_3628.
- Selenate + ATP ⇌ Adenylylselenate + PPi in the cytosol. ATP:selenate adenylyltransferase (EC 2.7.7.4), encoded by bvu:BVU_0416 or fsu:Fisuc_0147 or pmob:HG718_01310 or thap:FNC98_04310 or aol:S58_11700 or rpb:RPB_1042 or idt:C5610_02560 or kna:B0W47_02390 or bvu:BVU_0417.
- Selenocystathionine + H2O ⇌ NH3 + Pyruvate + Selenohomocysteine in the cytosol. Selenocystathionine L-homocysteine-lyase (deaminating) (EC 4.4.1.8), encoded by bvu:BVU_2066 or bvu:BVU_4180.
- 5-Methyltetrahydropteroyltri-L-glutamate + Selenohomocysteine ⇌ Tetrahydropteroyltri-L-glutamate + Selenomethionine in the cytosol. 5-methyltetrahydropteroyltri-L-glutamate:L-selenohomocysteine Se-methyltransferase (EC 2.1.1.13, 2.1.1.14), encoded by dtu:Dtur_0729 or eel:EUBELI_01383 or pdi:BDI_0415 or bvu:BVU_2528 or daa:AKL17_2636.

Subsystem: Selenocompound metabolism